# Metabolic pathways - Spirosoma oryzicola (part 1 of 7)
KEGG pathway soq01100
Organism: Spirosoma oryzicola (Prokaryotes > Bacteria > Bacteroidota > Spirosoma)
Derived from the reference map by orthology, which does not show that the pathway is active here.
Class: Pathway map

Fatty acid biosynthesis, elongation (module M00083, complete in this genome):
1) Acetyl-[acyl-carrier protein] + Malonyl-[acyl-carrier protein] <=> Acetoacetyl-[acp]. Acetyl-[acyl-carrier protein] + Malonyl-[acyl-carrier protein] <=> Acetoacetyl-[acp] + CO2 + Acyl-carrier protein (R04355, EC 2.3.1.179). Catalysed by 3-oxoacyl-[acyl-carrier-protein] synthase II: fabF (LQ777_23630).
2) Acetoacetyl-[acp] <=> (3R)-3-Hydroxybutanoyl-[acyl-carrier protein]. (3R)-3-Hydroxybutanoyl-[acyl-carrier protein] + NADP+ <=> Acetoacetyl-[acp] + NADPH + H+ (R04533, EC 1.1.1.100). Catalysed by 3-oxoacyl-[acyl-carrier protein] reductase: LQ777_02290, LQ777_09160, fabG (LQ777_14700).
3) (3R)-3-Hydroxybutanoyl-[acyl-carrier protein] <=> But-2-enoyl-[acyl-carrier protein]. (3R)-3-Hydroxybutanoyl-[acyl-carrier protein] <=> But-2-enoyl-[acyl-carrier protein] + H2O (R04428, EC 4.2.1.59). Catalysed by UDP-3-O-[3-hydroxymyristoyl] N-acetylglucosamine deacetylase / 3-hydroxyacyl-[acyl-carrier-protein] dehydratase: LQ777_06685.
4) But-2-enoyl-[acyl-carrier protein] <=> Butyryl-[acp]. Butyryl-[acp] + NAD+ <=> But-2-enoyl-[acyl-carrier protein] + NADH + H+ (R04429, EC 1.3.1.9). Catalysed by enoyl-[acyl-carrier protein] reductase I: LQ777_00625. Alternatively: Butyryl-[acp] + NADP+ <=> But-2-enoyl-[acyl-carrier protein] + NADPH + H+ (R04430, EC 1.3.1.10). Catalysed by enoyl-[acyl-carrier protein] reductase I: LQ777_00625.
5) Butyryl-[acp] + Malonyl-[acyl-carrier protein] <=> 3-Oxohexanoyl-[acp]. Butyryl-[acp] + Malonyl-[acyl-carrier protein] <=> 3-Oxohexanoyl-[acp] + CO2 + Acyl-carrier protein (R04952, EC 2.3.1.179). Catalysed by 3-oxoacyl-[acyl-carrier-protein] synthase II: fabF.
6) 3-Oxohexanoyl-[acp] <=> (3R)-3-Hydroxyhexanoyl-[acyl-carrier protein]. (3R)-3-Hydroxyhexanoyl-[acyl-carrier protein] + NADP+ <=> 3-Oxohexanoyl-[acp] + NADPH + H+ (R04953, EC 1.1.1.100). Catalysed by 3-oxoacyl-[acyl-carrier protein] reductase: LQ777_02290, LQ777_09160, fabG.
7) (3R)-3-Hydroxyhexanoyl-[acyl-carrier protein] <=> trans-Hex-2-enoyl-[acp]. (3R)-3-Hydroxyhexanoyl-[acyl-carrier protein] <=> trans-Hex-2-enoyl-[acp] + H2O (R04954, EC 4.2.1.59). Catalysed by UDP-3-O-[3-hydroxymyristoyl] N-acetylglucosamine deacetylase / 3-hydroxyacyl-[acyl-carrier-protein] dehydratase: LQ777_06685.
8) trans-Hex-2-enoyl-[acp] <=> Hexanoyl-[acp]. Hexanoyl-[acp] + NAD+ <=> trans-Hex-2-enoyl-[acp] + NADH + H+ (R04955, EC 1.3.1.9). Catalysed by enoyl-[acyl-carrier protein] reductase I: LQ777_00625. Alternatively: Hexanoyl-[acp] + NADP+ <=> trans-Hex-2-enoyl-[acp] + NADPH + H+ (R04956, EC 1.3.1.10). Catalysed by enoyl-[acyl-carrier protein] reductase I: LQ777_00625.
9) Hexanoyl-[acp] + Malonyl-[acyl-carrier protein] <=> 3-Oxooctanoyl-[acp]. Hexanoyl-[acp] + Malonyl-[acyl-carrier protein] <=> 3-Oxooctanoyl-[acp] + CO2 + Acyl-carrier protein (R04957, EC 2.3.1.179). Catalysed by 3-oxoacyl-[acyl-carrier-protein] synthase II: fabF.
10) 3-Oxooctanoyl-[acp] <=> (3R)-3-Hydroxyoctanoyl-[acyl-carrier protein]. (3R)-3-Hydroxyoctanoyl-[acyl-carrier protein] + NADP+ <=> 3-Oxooctanoyl-[acp] + NADPH + H+ (R04536, EC 1.1.1.100). Catalysed by 3-oxoacyl-[acyl-carrier protein] reductase: LQ777_02290, LQ777_09160, fabG.
11) (3R)-3-Hydroxyoctanoyl-[acyl-carrier protein] <=> trans-Oct-2-enoyl-[acp]. (3R)-3-Hydroxyoctanoyl-[acyl-carrier protein] <=> trans-Oct-2-enoyl-[acp] + H2O (R04537, EC 4.2.1.59). Catalysed by UDP-3-O-[3-hydroxymyristoyl] N-acetylglucosamine deacetylase / 3-hydroxyacyl-[acyl-carrier-protein] dehydratase: LQ777_06685.
12) trans-Oct-2-enoyl-[acp] <=> Octanoyl-[acp]. Octanoyl-[acp] + NAD+ <=> trans-Oct-2-enoyl-[acp] + NADH + H+ (R04958, EC 1.3.1.9). Catalysed by enoyl-[acyl-carrier protein] reductase I: LQ777_00625. Alternatively: Octanoyl-[acp] + NADP+ <=> trans-Oct-2-enoyl-[acp] + NADPH + H+ (R04959, EC 1.3.1.10). Catalysed by enoyl-[acyl-carrier protein] reductase I: LQ777_00625.
13) Octanoyl-[acp] + Malonyl-[acyl-carrier protein] <=> 3-Oxodecanoyl-[acp]. Octanoyl-[acp] + Malonyl-[acyl-carrier protein] <=> 3-Oxodecanoyl-[acp] + CO2 + Acyl-carrier protein (R04960, EC 2.3.1.179). Catalysed by 3-oxoacyl-[acyl-carrier-protein] synthase II: fabF.
14) 3-Oxodecanoyl-[acp] <=> (3R)-3-Hydroxydecanoyl-[acyl-carrier protein]. (3R)-3-Hydroxydecanoyl-[acyl-carrier protein] + NADP+ <=> 3-Oxodecanoyl-[acp] + NADPH (R04534, EC 1.1.1.100). Catalysed by 3-oxoacyl-[acyl-carrier protein] reductase: LQ777_02290, LQ777_09160, fabG.
15) (3R)-3-Hydroxydecanoyl-[acyl-carrier protein] <=> trans-Dec-2-enoyl-[acp]. (3R)-3-Hydroxydecanoyl-[acyl-carrier protein] <=> trans-Dec-2-enoyl-[acp] + H2O (R04535, EC 4.2.1.59). Catalysed by UDP-3-O-[3-hydroxymyristoyl] N-acetylglucosamine deacetylase / 3-hydroxyacyl-[acyl-carrier-protein] dehydratase: LQ777_06685.
16) trans-Dec-2-enoyl-[acp] <=> Decanoyl-[acp]. Decanoyl-[acp] + NAD+ <=> trans-Dec-2-enoyl-[acp] + NADH + H+ (R04961, EC 1.3.1.9). Catalysed by enoyl-[acyl-carrier protein] reductase I: LQ777_00625. Alternatively: Decanoyl-[acp] + NADP+ <=> trans-Dec-2-enoyl-[acp] + NADPH + H+ (R04962, EC 1.3.1.10). Catalysed by enoyl-[acyl-carrier protein] reductase I: LQ777_00625.
17) Decanoyl-[acp] + Malonyl-[acyl-carrier protein] <=> 3-Oxododecanoyl-[acp]. Decanoyl-[acp] + Malonyl-[acyl-carrier protein] <=> 3-Oxododecanoyl-[acp] + CO2 + Acyl-carrier protein (R04963, EC 2.3.1.179). Catalysed by 3-oxoacyl-[acyl-carrier-protein] synthase II: fabF.
18) 3-Oxododecanoyl-[acp] <=> (3R)-3-Hydroxydodecanoyl-[acyl-carrier protein]. (3R)-3-Hydroxydodecanoyl-[acyl-carrier protein] + NADP+ <=> 3-Oxododecanoyl-[acp] + NADPH + H+ (R04964, EC 1.1.1.100). Catalysed by 3-oxoacyl-[acyl-carrier protein] reductase: LQ777_02290, LQ777_09160, fabG.
19) (3R)-3-Hydroxydodecanoyl-[acyl-carrier protein] <=> trans-Dodec-2-enoyl-[acp]. (3R)-3-Hydroxydodecanoyl-[acyl-carrier protein] <=> trans-Dodec-2-enoyl-[acp] + H2O (R04965, EC 4.2.1.59). Catalysed by UDP-3-O-[3-hydroxymyristoyl] N-acetylglucosamine deacetylase / 3-hydroxyacyl-[acyl-carrier-protein] dehydratase: LQ777_06685.
20) trans-Dodec-2-enoyl-[acp] <=> Dodecanoyl-[acyl-carrier protein]. Dodecanoyl-[acyl-carrier protein] + NAD+ <=> trans-Dodec-2-enoyl-[acp] + NADH + H+ (R04724, EC 1.3.1.9). Catalysed by enoyl-[acyl-carrier protein] reductase I: LQ777_00625. Alternatively: Dodecanoyl-[acyl-carrier protein] + NADP+ <=> trans-Dodec-2-enoyl-[acp] + NADPH + H+ (R04725, EC 1.3.1.10). Catalysed by enoyl-[acyl-carrier protein] reductase I: LQ777_00625.
21) Dodecanoyl-[acyl-carrier protein] + Malonyl-[acyl-carrier protein] <=> 3-Oxotetradecanoyl-[acp]. Dodecanoyl-[acyl-carrier protein] + Malonyl-[acyl-carrier protein] <=> 3-Oxotetradecanoyl-[acp] + CO2 + Acyl-carrier protein (R04726, EC 2.3.1.179). Catalysed by 3-oxoacyl-[acyl-carrier-protein] synthase II: fabF.
22) 3-Oxotetradecanoyl-[acp] <=> (3R)-3-Hydroxytetradecanoyl-[acyl-carrier protein]. (3R)-3-Hydroxytetradecanoyl-[acyl-carrier protein] + NADP+ <=> 3-Oxotetradecanoyl-[acp] + NADPH + H+ (R04566, EC 1.1.1.100). Catalysed by 3-oxoacyl-[acyl-carrier protein] reductase: LQ777_02290, LQ777_09160, fabG.
23) (3R)-3-Hydroxytetradecanoyl-[acyl-carrier protein] <=> trans-Tetradec-2-enoyl-[acp]. (3R)-3-Hydroxytetradecanoyl-[acyl-carrier protein] <=> trans-Tetradec-2-enoyl-[acp] + H2O (R04568, EC 4.2.1.59). Catalysed by UDP-3-O-[3-hydroxymyristoyl] N-acetylglucosamine deacetylase / 3-hydroxyacyl-[acyl-carrier-protein] dehydratase: LQ777_06685.
24) trans-Tetradec-2-enoyl-[acp] <=> Tetradecanoyl-[acp]. Tetradecanoyl-[acp] + NAD+ <=> trans-Tetradec-2-enoyl-[acp] + NADH + H+ (R04966, EC 1.3.1.9). Catalysed by enoyl-[acyl-carrier protein] reductase I: LQ777_00625. Alternatively: Tetradecanoyl-[acp] + NADP+ <=> trans-Tetradec-2-enoyl-[acp] + NADPH + H+ (R04967, EC 1.3.1.10). Catalysed by enoyl-[acyl-carrier protein] reductase I: LQ777_00625.
25) Tetradecanoyl-[acp] + Malonyl-[acyl-carrier protein] <=> 3-Oxohexadecanoyl-[acp]. Tetradecanoyl-[acp] + Malonyl-[acyl-carrier protein] <=> 3-Oxohexadecanoyl-[acp] + CO2 + Acyl-carrier protein (R04968, EC 2.3.1.179). Catalysed by 3-oxoacyl-[acyl-carrier-protein] synthase II: fabF.
26) 3-Oxohexadecanoyl-[acp] <=> (3R)-3-Hydroxypalmitoyl-[acyl-carrier protein]. (3R)-3-Hydroxypalmitoyl-[acyl-carrier protein] + NADP+ <=> 3-Oxohexadecanoyl-[acp] + NADPH + H+ (R04543, EC 1.1.1.100). Catalysed by 3-oxoacyl-[acyl-carrier protein] reductase: LQ777_02290, LQ777_09160, fabG.
27) (3R)-3-Hydroxypalmitoyl-[acyl-carrier protein] <=> trans-Hexadec-2-enoyl-[acp]. (3R)-3-Hydroxypalmitoyl-[acyl-carrier protein] <=> trans-Hexadec-2-enoyl-[acp] + H2O (R04544, EC 4.2.1.59). Catalysed by UDP-3-O-[3-hydroxymyristoyl] N-acetylglucosamine deacetylase / 3-hydroxyacyl-[acyl-carrier-protein] dehydratase: LQ777_06685.
28) trans-Hexadec-2-enoyl-[acp] <=> Hexadecanoyl-[acp]. Hexadecanoyl-[acp] + NAD+ <=> trans-Hexadec-2-enoyl-[acp] + NADH + H+ (R04969, EC 1.3.1.9). Catalysed by enoyl-[acyl-carrier protein] reductase I: LQ777_00625. Alternatively: Hexadecanoyl-[acp] + NADP+ <=> trans-Hexadec-2-enoyl-[acp] + NADPH + H+ (R04970, EC 1.3.1.10). Catalysed by enoyl-[acyl-carrier protein] reductase I: LQ777_00625.

Citrate cycle (TCA cycle, Krebs cycle) (module M00009, complete in this genome):
1) Acetyl-CoA + Oxaloacetate <=> Citrate. Citrate + CoA <=> Acetyl-CoA + H2O + Oxaloacetate (R00351, EC 2.3.3.1). Catalysed by citrate synthase: LQ777_03385.
2) Citrate <=> Isocitrate. Citrate <=> cis-Aconitate + H2O (R01325, EC 4.2.1.3). Catalysed by aconitate hydratase: LQ777_18815. Then: Isocitrate <=> cis-Aconitate + H2O (R01900, EC 4.2.1.3). Catalysed by aconitate hydratase: LQ777_18815. Alternatively: Citrate <=> Isocitrate (R01324, EC 4.2.1.3). Catalysed by aconitate hydratase: LQ777_18815.
3) Isocitrate <=> 2-Oxoglutarate. Isocitrate + NADP+ <=> Oxalosuccinate + NADPH + H+ (R01899, EC 1.1.1.42). Catalysed by isocitrate dehydrogenase: LQ777_03065. Then: Oxalosuccinate <=> 2-Oxoglutarate + CO2 (R00268, EC 1.1.1.42). Catalysed by isocitrate dehydrogenase: LQ777_03065. Alternatively: Isocitrate + NADP+ <=> 2-Oxoglutarate + CO2 + NADPH + H+ (R00267, EC 1.1.1.42). Catalysed by isocitrate dehydrogenase: LQ777_03065.
4) 2-Oxoglutarate + Enzyme N6-(lipoyl)lysine => [Dihydrolipoyllysine-residue succinyltransferase] S-succinyldihydrolipoyllysine. 2-Oxoglutarate + Thiamin diphosphate <=> 3-Carboxy-1-hydroxypropyl-ThPP + CO2 (R00621, EC 1.2.4.2). Catalysed by 2-oxoglutarate dehydrogenase E1 component: LQ777_17320. Then: 3-Carboxy-1-hydroxypropyl-ThPP + Enzyme N6-(lipoyl)lysine <=> [Dihydrolipoyllysine-residue succinyltransferase] S-succinyldihydrolipoyllysine + Thiamin diphosphate (R03316, EC 1.2.4.2). Catalysed by 2-oxoglutarate dehydrogenase E1 component: LQ777_17320. Alternatively: 2-Oxoglutarate + Enzyme N6-(lipoyl)lysine <=> [Dihydrolipoyllysine-residue succinyltransferase] S-succinyldihydrolipoyllysine + CO2 (R01700, EC 1.2.4.2). Catalysed by 2-oxoglutarate dehydrogenase E1 component: LQ777_17320.
5) [Dihydrolipoyllysine-residue succinyltransferase] S-succinyldihydrolipoyllysine => Succinyl-CoA + Enzyme N6-(dihydrolipoyl)lysine. Succinyl-CoA + Enzyme N6-(dihydrolipoyl)lysine <=> CoA + [Dihydrolipoyllysine-residue succinyltransferase] S-succinyldihydrolipoyllysine (R02570, EC 2.3.1.61). Catalysed by 2-oxoglutarate dehydrogenase E2 component (dihydrolipoamide succinyltransferase): LQ777_14795, odhB (LQ777_17315).
6) Enzyme N6-(dihydrolipoyl)lysine <=> Enzyme N6-(lipoyl)lysine. Enzyme N6-(dihydrolipoyl)lysine + NAD+ <=> Enzyme N6-(lipoyl)lysine + NADH + H+ (R07618, EC 1.8.1.4). Catalysed by dihydrolipoyl dehydrogenase: lpdA (LQ777_17265), lpdA (LQ777_22870).
7) Succinyl-CoA <=> Succinate. ATP + Succinate + CoA <=> ADP + Orthophosphate + Succinyl-CoA (R00405, EC 6.2.1.5). Catalysed by succinyl-CoA synthetase alpha subunit: sucD (LQ777_20200); succinyl-CoA synthetase beta subunit: sucC (LQ777_13265).
8) Succinate <=> Fumarate. Quinone + Succinate <=> Hydroquinone + Fumarate (R02164, EC 1.3.5.1). Catalysed by succinate dehydrogenase flavoprotein subunit: LQ777_22065; succinate dehydrogenase iron-sulfur subunit: LQ777_22060, LQ777_24650; succinate dehydrogenase cytochrome b subunit: LQ777_22070.
9) Fumarate <=> (S)-Malate. (S)-Malate <=> Fumarate + H2O (R01082, EC 4.2.1.2). Catalysed by fumarate hydratase, class II: fumC (LQ777_08100).
10) (S)-Malate <=> Oxaloacetate. (S)-Malate + NAD+ <=> Oxaloacetate + NADH + H+ (R00342, EC 1.1.1.37). Catalysed by malate dehydrogenase: mdh (LQ777_03505). Alternatively: (S)-Malate + Quinone <=> Oxaloacetate + Hydroquinone (R00361, EC 1.1.5.4). Catalysed by malate dehydrogenase (quinone): LQ777_08150.

Tetrahydrofolate biosynthesis, GTP => THF (module M00126, complete in this genome):
1) GTP <=> Formamidopyrimidine nucleoside triphosphate. GTP + H2O <=> Formamidopyrimidine nucleoside triphosphate (R00428, EC 3.5.4.16). Catalysed by GTP cyclohydrolase IA: folE (LQ777_13155).
2) Formamidopyrimidine nucleoside triphosphate <=> 2,5-Diaminopyrimidine nucleoside triphosphate. Formamidopyrimidine nucleoside triphosphate + H2O <=> 2,5-Diaminopyrimidine nucleoside triphosphate + Formate (R05046, EC 3.5.4.16). Catalysed by GTP cyclohydrolase IA: folE.
3) 2,5-Diaminopyrimidine nucleoside triphosphate <=> 2,5-Diamino-6-(5'-triphosphoryl-3',4'-trihydroxy-2'-oxopentyl)-amino-4-oxopyrimidine (R05048, EC 3.5.4.16). Catalysed by GTP cyclohydrolase IA: folE.
4) 2,5-Diamino-6-(5'-triphosphoryl-3',4'-trihydroxy-2'-oxopentyl)-amino-4-oxopyrimidine <=> 7,8-Dihydroneopterin 3'-triphosphate. 7,8-Dihydroneopterin 3'-triphosphate + H2O <=> 2,5-Diamino-6-(5'-triphosphoryl-3',4'-trihydroxy-2'-oxopentyl)-amino-4-oxopyrimidine (R04639, EC 3.5.4.16). Catalysed by GTP cyclohydrolase IA: folE.
5) 7,8-Dihydroneopterin 3'-triphosphate <=> Dihydroneopterin phosphate. Reaction R04638. No gene is listed for this step.
6) Dihydroneopterin phosphate <=> 7,8-Dihydroneopterin. Reaction R04621. No gene is listed for this step.
  Alternative to steps 5-6: 7,8-Dihydroneopterin 3'-triphosphate <=> 7,8-Dihydroneopterin. 7,8-Dihydroneopterin 3'-triphosphate + 3 H2O <=> 7,8-Dihydroneopterin + 3 Orthophosphate (R04620, EC 3.1.3.1). Catalysed by alkaline phosphatase: LQ777_15065; alkaline phosphatase D: LQ777_00630.
7) 7,8-Dihydroneopterin <=> 6-(Hydroxymethyl)-7,8-dihydropterin. 7,8-Dihydroneopterin <=> Glycolaldehyde + 6-(Hydroxymethyl)-7,8-dihydropterin (R03504, EC 4.1.2.25). Catalysed by 7,8-dihydroneopterin aldolase/epimerase/oxygenase: folB (LQ777_02695).
8) 6-(Hydroxymethyl)-7,8-dihydropterin <=> 6-Hydroxymethyl-7,8-dihydropterin diphosphate. ATP + 6-(Hydroxymethyl)-7,8-dihydropterin <=> AMP + 6-Hydroxymethyl-7,8-dihydropterin diphosphate (R03503, EC 2.7.6.3). Catalysed by 2-amino-4-hydroxy-6-hydroxymethyldihydropteridine diphosphokinase: folK (LQ777_01970).
9) From the product of step 7: 6-(Hydroxymethyl)-7,8-dihydropterin <=> Dihydropteroate. 6-(Hydroxymethyl)-7,8-dihydropterin + 4-Aminobenzoate <=> Dihydropteroate + H2O (R03066, EC 2.5.1.15). Catalysed by dihydropteroate synthase: folP (LQ777_15655).
10) From the product of step 8: 6-Hydroxymethyl-7,8-dihydropterin diphosphate <=> Dihydropteroate. 6-Hydroxymethyl-7,8-dihydropterin diphosphate + 4-Aminobenzoate <=> Diphosphate + Dihydropteroate (R03067, EC 2.5.1.15). Catalysed by dihydropteroate synthase: folP.
11) Dihydropteroate <=> Dihydrofolate. ATP + Dihydropteroate + L-Glutamate <=> ADP + Orthophosphate + Dihydrofolate (R02237, EC 6.3.2.12, 6.3.2.17). Catalysed by dihydrofolate synthase / folylpolyglutamate synthase: LQ777_12615.
12) Dihydrofolate <=> Tetrahydrofolate. Tetrahydrofolate + NAD+ <=> Dihydrofolate + NADH + H+ (R00936, EC 1.5.1.3). Catalysed by dihydrofolate reductase: LQ777_18280. Alternatively: Tetrahydrofolate + NADP+ <=> Dihydrofolate + NADPH + H+ (R00939, EC 1.5.1.3). Catalysed by dihydrofolate reductase: LQ777_18280.

Pentose phosphate pathway (Pentose phosphate cycle) (module M00004, complete in this genome):
1) beta-D-Glucose 6-phosphate <=> D-Glucono-1,5-lactone 6-phosphate. beta-D-Glucose 6-phosphate + NADP+ <=> D-Glucono-1,5-lactone 6-phosphate + NADPH + H+ (R02736, EC 1.1.1.363, 1.1.1.49). Catalysed by glucose-6-phosphate 1-dehydrogenase: zwf (LQ777_07690). Alternatively: beta-D-Glucose 6-phosphate + NAD+ <=> D-Glucono-1,5-lactone 6-phosphate + NADH + H+ (R10907, EC 1.1.1.363). Catalysed by glucose-6-phosphate 1-dehydrogenase: zwf.
2) D-Glucono-1,5-lactone 6-phosphate <=> 6-Phospho-D-gluconate. D-Glucono-1,5-lactone 6-phosphate + H2O <=> 6-Phospho-D-gluconate (R02035, EC 3.1.1.31). Catalysed by 6-phosphogluconolactonase: pgl (LQ777_07695); 6-phosphogluconolactonase: LQ777_01630, LQ777_12720.
3) 6-Phospho-D-gluconate <=> D-Ribulose 5-phosphate. 6-Phospho-D-gluconate + NADP+ <=> D-Ribulose 5-phosphate + CO2 + NADPH + H+ (R01528, EC 1.1.1.44). Catalysed by 6-phosphogluconate dehydrogenase: gnd (LQ777_03530). Alternatively: 6-Phospho-D-gluconate + NAD+ <=> D-Ribulose 5-phosphate + CO2 + NADH + H+ (R10221, EC 1.1.1.343). Catalysed by 6-phosphogluconate dehydrogenase: gnd.
4) D-Ribulose 5-phosphate <=> D-Xylulose 5-phosphate (R01529, EC 5.1.3.1). Catalysed by ribulose-phosphate 3-epimerase: rpe (LQ777_15830).
5) From the product of step 3: D-Ribulose 5-phosphate <=> D-Ribose 5-phosphate. D-Ribose 5-phosphate <=> D-Ribulose 5-phosphate (R01056, EC 5.3.1.6). Catalysed by ribose 5-phosphate isomerase B: rpiB (LQ777_07685), rpiB (LQ777_13900).
6) D-Ribose 5-phosphate + D-Xylulose 5-phosphate <=> Sedoheptulose 7-phosphate + D-Glyceraldehyde 3-phosphate. Sedoheptulose 7-phosphate + D-Glyceraldehyde 3-phosphate <=> D-Ribose 5-phosphate + D-Xylulose 5-phosphate (R01641, EC 2.2.1.1). Catalysed by transketolase: tkt (LQ777_06640), LQ777_13290, LQ777_13295, LQ777_15850, LQ777_15860.
7) Sedoheptulose 7-phosphate + D-Glyceraldehyde 3-phosphate <=> D-Erythrose 4-phosphate + D-Fructose 6-phosphate (R08575, EC 2.2.1.2). Catalysed by transaldolase: fsa (LQ777_19480), tal (LQ777_28075).
8) D-Erythrose 4-phosphate + D-Xylulose 5-phosphate <=> D-Fructose 6-phosphate + D-Glyceraldehyde 3-phosphate. D-Fructose 6-phosphate + D-Glyceraldehyde 3-phosphate <=> D-Erythrose 4-phosphate + D-Xylulose 5-phosphate (R01067, EC 2.2.1.1). Catalysed by transketolase: tkt, LQ777_13290, LQ777_13295, LQ777_15850, LQ777_15860.
9) D-Fructose 6-phosphate <=> alpha-D-Glucose 6-phosphate. alpha-D-Glucose 6-phosphate <=> D-Fructose 6-phosphate (R13199, EC 5.3.1.9). Catalysed by glucose-6-phosphate isomerase: pgi (LQ777_18770).
10) alpha-D-Glucose 6-phosphate <=> beta-D-Glucose 6-phosphate (R02739, EC 5.3.1.9). Catalysed by glucose-6-phosphate isomerase: pgi.

Valine/isoleucine biosynthesis, pyruvate => valine / 2-oxobutanoate => isoleucine (module M00019, complete in this genome):
1) Pyruvate <=> (S)-2-Acetolactate. (S)-2-Acetolactate + CO2 <=> 2 Pyruvate (R00226, EC 2.2.1.6). Catalysed by acetolactate synthase I/II/III large subunit: ilvB (LQ777_00710); acetolactate synthase I/III small subunit: ilvN (LQ777_00705).
2) (S)-2-Acetolactate <=> 3-Hydroxy-3-methyl-2-oxobutanoic acid (R05071, EC 1.1.1.86). Catalysed by ketol-acid reductoisomerase: ilvC (LQ777_00700).
3) 3-Hydroxy-3-methyl-2-oxobutanoic acid => (R)-2,3-Dihydroxy-3-methylbutanoate. (R)-2,3-Dihydroxy-3-methylbutanoate + NADP+ <=> 3-Hydroxy-3-methyl-2-oxobutanoic acid + NADPH + H+ (R04440, EC 1.1.1.86). Catalysed by ketol-acid reductoisomerase: ilvC.
  Alternative to steps 2-3: (S)-2-Acetolactate => (R)-2,3-Dihydroxy-3-methylbutanoate. (R)-2,3-Dihydroxy-3-methylbutanoate + NADP+ <=> (S)-2-Acetolactate + NADPH + H+ (R04439, EC 1.1.1.86). Catalysed by ketol-acid reductoisomerase: ilvC.
4) (R)-2,3-Dihydroxy-3-methylbutanoate <=> 3-Methyl-2-oxobutanoic acid. (R)-2,3-Dihydroxy-3-methylbutanoate <=> 3-Methyl-2-oxobutanoic acid + H2O (R04441, EC 4.2.1.9). Catalysed by dihydroxy-acid dehydratase: ilvD (LQ777_00715).
5) 3-Methyl-2-oxobutanoic acid <=> L-Valine. L-Valine + 2-Oxoglutarate <=> 3-Methyl-2-oxobutanoic acid + L-Glutamate (R01214, EC 2.6.1.42). Catalysed by branched-chain amino acid aminotransferase: LQ777_00605, LQ777_05115, LQ777_08290.
6) New starting compound: 2-Oxobutanoate <=> (S)-2-Aceto-2-hydroxybutanoate. Pyruvate + 2-Oxobutanoate <=> (S)-2-Aceto-2-hydroxybutanoate + CO2 (R08648, EC 2.2.1.6). Catalysed by acetolactate synthase I/II/III large subunit: ilvB; acetolactate synthase I/III small subunit: ilvN.
7) (S)-2-Aceto-2-hydroxybutanoate <=> (R)-3-Hydroxy-3-methyl-2-oxopentanoate (R05069, EC 1.1.1.86). Catalysed by ketol-acid reductoisomerase: ilvC.
8) (R)-3-Hydroxy-3-methyl-2-oxopentanoate => (R)-2,3-Dihydroxy-3-methylpentanoate. (R)-2,3-Dihydroxy-3-methylpentanoate + NADP+ <=> (R)-3-Hydroxy-3-methyl-2-oxopentanoate + NADPH + H+ (R05068, EC 1.1.1.86). Catalysed by ketol-acid reductoisomerase: ilvC.
9) (R)-2,3-Dihydroxy-3-methylpentanoate <=> (S)-3-Methyl-2-oxopentanoic acid. (R)-2,3-Dihydroxy-3-methylpentanoate <=> (S)-3-Methyl-2-oxopentanoic acid + H2O (R05070, EC 4.2.1.9). Catalysed by dihydroxy-acid dehydratase: ilvD.
10) (S)-3-Methyl-2-oxopentanoic acid <=> L-Isoleucine. L-Isoleucine + 2-Oxoglutarate <=> (S)-3-Methyl-2-oxopentanoic acid + L-Glutamate (R02199, EC 2.6.1.42). Catalysed by branched-chain amino acid aminotransferase: LQ777_00605, LQ777_05115, LQ777_08290.

De novo purine biosynthesis, PRPP + glutamine => IMP (module M00048, complete in this genome):
1) 5-Phospho-alpha-D-ribose 1-diphosphate + L-Glutamine <=> 5-Phosphoribosylamine. 5-Phosphoribosylamine + Diphosphate + L-Glutamate <=> L-Glutamine + 5-Phospho-alpha-D-ribose 1-diphosphate + H2O (R01072, EC 2.4.2.14). Catalysed by amidophosphoribosyltransferase: LQ777_17255.
2) 5-Phosphoribosylamine <=> 5'-Phosphoribosylglycinamide. ATP + 5-Phosphoribosylamine + Glycine <=> ADP + Orthophosphate + 5'-Phosphoribosylglycinamide (R04144, EC 6.3.4.13). Catalysed by phosphoribosylamine---glycine ligase: purD (LQ777_23430).
3) 5'-Phosphoribosylglycinamide <=> 5'-Phosphoribosyl-N-formylglycinamide. 10-Formyltetrahydrofolate + 5'-Phosphoribosylglycinamide <=> Tetrahydrofolate + 5'-Phosphoribosyl-N-formylglycinamide (R04325, EC 2.1.2.2). Catalysed by phosphoribosylglycinamide formyltransferase 1: purN (LQ777_21495).
4) 5'-Phosphoribosyl-N-formylglycinamide <=> 2-(Formamido)-N1-(5'-phosphoribosyl)acetamidine. ATP + 5'-Phosphoribosyl-N-formylglycinamide + L-Glutamine + H2O <=> ADP + Orthophosphate + 2-(Formamido)-N1-(5'-phosphoribosyl)acetamidine + L-Glutamate (R04463, EC 6.3.5.3). Catalysed by phosphoribosylformylglycinamidine synthase subunit PurS: purS (LQ777_19425); phosphoribosylformylglycinamidine synthase subunit PurQ / glutaminase: purQ (LQ777_06870); phosphoribosylformylglycinamidine synthase subunit PurL: purL (LQ777_18865).
5) 2-(Formamido)-N1-(5'-phosphoribosyl)acetamidine <=> Aminoimidazole ribotide. ATP + 2-(Formamido)-N1-(5'-phosphoribosyl)acetamidine <=> ADP + Orthophosphate + Aminoimidazole ribotide (R04208, EC 6.3.3.1). Catalysed by phosphoribosylformylglycinamidine cyclo-ligase: LQ777_22700.
6) Aminoimidazole ribotide <=> 5-Carboxyamino-1-(5-phospho-D-ribosyl)imidazole. ATP + Aminoimidazole ribotide + HCO3- <=> ADP + Orthophosphate + 5-Carboxyamino-1-(5-phospho-D-ribosyl)imidazole (R07404, EC 6.3.4.18). Catalysed by 5-(carboxyamino)imidazole ribonucleotide synthase: LQ777_18515.
7) 5-Carboxyamino-1-(5-phospho-D-ribosyl)imidazole <=> 1-(5-Phospho-D-ribosyl)-5-amino-4-imidazolecarboxylate (R07405, EC 5.4.99.18). Catalysed by 5-(carboxyamino)imidazole ribonucleotide mutase: purE (LQ777_22720).
8) 1-(5-Phospho-D-ribosyl)-5-amino-4-imidazolecarboxylate <=> 1-(5'-Phosphoribosyl)-5-amino-4-(N-succinocarboxamide)-imidazole. ATP + 1-(5-Phospho-D-ribosyl)-5-amino-4-imidazolecarboxylate + L-Aspartate <=> ADP + Orthophosphate + 1-(5'-Phosphoribosyl)-5-amino-4-(N-succinocarboxamide)-imidazole (R04591, EC 6.3.2.6). Catalysed by phosphoribosylaminoimidazole-succinocarboxamide synthase: LQ777_05350.
9) 1-(5'-Phosphoribosyl)-5-amino-4-(N-succinocarboxamide)-imidazole <=> 1-(5'-Phosphoribosyl)-5-amino-4-imidazolecarboxamide. 1-(5'-Phosphoribosyl)-5-amino-4-(N-succinocarboxamide)-imidazole <=> Fumarate + 1-(5'-Phosphoribosyl)-5-amino-4-imidazolecarboxamide (R04559, EC 4.3.2.2). Catalysed by adenylosuccinate lyase: purB (LQ777_23475).
10) 1-(5'-Phosphoribosyl)-5-amino-4-imidazolecarboxamide <=> 1-(5'-Phosphoribosyl)-5-formamido-4-imidazolecarboxamide. 10-Formyltetrahydrofolate + 1-(5'-Phosphoribosyl)-5-amino-4-imidazolecarboxamide <=> Tetrahydrofolate + 1-(5'-Phosphoribosyl)-5-formamido-4-imidazolecarboxamide (R04560, EC 2.1.2.3). Catalysed by phosphoribosylaminoimidazolecarboxamide formyltransferase / IMP cyclohydrolase: purH (LQ777_00450).
11) 1-(5'-Phosphoribosyl)-5-formamido-4-imidazolecarboxamide <=> IMP. IMP + H2O <=> 1-(5'-Phosphoribosyl)-5-formamido-4-imidazolecarboxamide (R01127, EC 3.5.4.10). Catalysed by phosphoribosylaminoimidazolecarboxamide formyltransferase / IMP cyclohydrolase: purH.

Heme biosynthesis, plants and bacteria, glutamate => heme (module M00121, complete in this genome):
1) L-Glutamate <=> L-Glutamyl-tRNA(Glu). tRNA(Glu) + L-Glutamate + ATP <=> L-Glutamyl-tRNA(Glu) + Diphosphate + AMP (R05578, EC 6.1.1.17). Catalysed by glutamyl-tRNA synthetase: gltX (LQ777_21270).
2) L-Glutamyl-tRNA(Glu) <=> (S)-4-Amino-5-oxopentanoate. L-Glutamyl-tRNA(Glu) + NADPH + H+ <=> (S)-4-Amino-5-oxopentanoate + tRNA(Glu) + NADP+ (R04109, EC 1.2.1.70). Catalysed by glutamyl-tRNA reductase: hemA (LQ777_21015).
3) (S)-4-Amino-5-oxopentanoate <=> 5-Aminolevulinate. 5-Aminolevulinate <=> (S)-4-Amino-5-oxopentanoate (R02272, EC 5.4.3.8). Catalysed by glutamate-1-semialdehyde 2,1-aminomutase: hemL (LQ777_09430).
4) 5-Aminolevulinate <=> Porphobilinogen. 2 5-Aminolevulinate <=> Porphobilinogen + 2 H2O (R00036, EC 4.2.1.24). Catalysed by porphobilinogen synthase: hemB (LQ777_01040).
5) Porphobilinogen <=> Hydroxymethylbilane. 4 Porphobilinogen + H2O <=> Hydroxymethylbilane + 4 Ammonia (R00084, EC 2.5.1.61). Catalysed by hydroxymethylbilane synthase: hemC (LQ777_02755).
6) Hydroxymethylbilane <=> Uroporphyrinogen III. Hydroxymethylbilane <=> Uroporphyrinogen III + H2O (R03165, EC 4.2.1.75). Catalysed by uroporphyrinogen-III synthase: LQ777_20190.
7) Uroporphyrinogen III <=> Coproporphyrinogen III. Uroporphyrinogen III <=> Coproporphyrinogen III + 4 CO2 (R03197, EC 4.1.1.37). Catalysed by uroporphyrinogen decarboxylase: hemE (LQ777_21740).
8) Coproporphyrinogen III <=> Protoporphyrinogen IX. Coproporphyrinogen III + Oxygen <=> Protoporphyrinogen IX + 2 CO2 + 2 H2O (R03220, EC 1.3.3.3). Catalysed by coproporphyrinogen III oxidase: hemF (LQ777_14940). Alternatively: Coproporphyrinogen III + 2 S-Adenosyl-L-methionine <=> Protoporphyrinogen IX + 2 CO2 + 2 L-Methionine + 2 5'-Deoxyadenosine (R06895, EC 1.3.98.3). Catalysed by oxygen-independent coproporphyrinogen III oxidase: hemN (LQ777_11650).
9) Protoporphyrinogen IX <=> Protoporphyrin. Protoporphyrinogen IX + 3 Oxygen <=> Protoporphyrin + 3 Hydrogen peroxide (R03222, EC 1.3.3.4). Catalysed by protoporphyrinogen/coproporphyrinogen III oxidase: hemG (LQ777_21465).
10) Protoporphyrin <=> Heme. Protoporphyrin + Fe2+ <=> Heme + 2 H+ (R00310, EC 4.98.1.1). Catalysed by protoporphyrin/coproporphyrin ferrochelatase: hemH (LQ777_14460).

Histidine biosynthesis, PRPP => histidine (module M00026, complete in this genome):
1) 5-Phospho-alpha-D-ribose 1-diphosphate <=> 1-(5-Phospho-D-ribosyl)-ATP. 1-(5-Phospho-D-ribosyl)-ATP + Diphosphate <=> ATP + 5-Phospho-alpha-D-ribose 1-diphosphate (R01071, EC 2.4.2.17). Catalysed by ATP phosphoribosyltransferase: hisG (LQ777_07785).
2) 1-(5-Phospho-D-ribosyl)-ATP <=> Phosphoribosyl-AMP. 1-(5-Phospho-D-ribosyl)-ATP + H2O <=> Phosphoribosyl-AMP + Diphosphate (R04035, EC 3.6.1.31). Catalysed by phosphoribosyl-AMP cyclohydrolase / phosphoribosyl-ATP pyrophosphohydrolase: hisIE (LQ777_24000).
3) Phosphoribosyl-AMP <=> 5-(5-Phospho-D-ribosylaminoformimino)-1-(5-phosphoribosyl)-imidazole-4-carboxamide. Phosphoribosyl-AMP + H2O <=> 5-(5-Phospho-D-ribosylaminoformimino)-1-(5-phosphoribosyl)-imidazole-4-carboxamide (R04037, EC 3.5.4.19). Catalysed by phosphoribosyl-AMP cyclohydrolase / phosphoribosyl-ATP pyrophosphohydrolase: hisIE.
4) 5-(5-Phospho-D-ribosylaminoformimino)-1-(5-phosphoribosyl)-imidazole-4-carboxamide <=> N-(5'-Phospho-D-1'-ribulosylformimino)-5-amino-1-(5''-phospho-D-ribosyl)-4-imidazolecarboxamide (R04640, EC 5.3.1.16). Catalysed by phosphoribosylformimino-5-aminoimidazole carboxamide ribotide isomerase: hisA (LQ777_00150).
5) N-(5'-Phospho-D-1'-ribulosylformimino)-5-amino-1-(5''-phospho-D-ribosyl)-4-imidazolecarboxamide <=> D-erythro-1-(Imidazol-4-yl)glycerol 3-phosphate. N-(5'-Phospho-D-1'-ribulosylformimino)-5-amino-1-(5''-phospho-D-ribosyl)-4-imidazolecarboxamide + L-Glutamine <=> D-erythro-1-(Imidazol-4-yl)glycerol 3-phosphate + 1-(5'-Phosphoribosyl)-5-amino-4-imidazolecarboxamide + L-Glutamate (R04558, EC 4.3.2.10). Catalysed by imidazole glycerol-phosphate synthase subunit HisF: hisF (LQ777_00165), LQ777_26010; imidazole glycerol-phosphate synthase subunit HisH: hisH (LQ777_00145), hisH (LQ777_26020).
6) D-erythro-1-(Imidazol-4-yl)glycerol 3-phosphate <=> 3-(Imidazol-4-yl)-2-oxopropyl phosphate. D-erythro-1-(Imidazol-4-yl)glycerol 3-phosphate <=> 3-(Imidazol-4-yl)-2-oxopropyl phosphate + H2O (R03457, EC 4.2.1.19). Catalysed by imidazoleglycerol-phosphate dehydratase / histidinol-phosphatase: hisB (LQ777_03980).
7) 3-(Imidazol-4-yl)-2-oxopropyl phosphate <=> L-Histidinol phosphate. L-Histidinol phosphate + 2-Oxoglutarate <=> 3-(Imidazol-4-yl)-2-oxopropyl phosphate + L-Glutamate (R03243, EC 2.6.1.9). Catalysed by histidinol-phosphate aminotransferase: LQ777_03880, hisC (LQ777_07765), LQ777_21405.
8) L-Histidinol phosphate <=> L-Histidinol. L-Histidinol phosphate + H2O <=> L-Histidinol + Orthophosphate (R03013, EC 3.1.3.15). Catalysed by imidazoleglycerol-phosphate dehydratase / histidinol-phosphatase: hisB.
9) L-Histidinol <=> L-Histidinal. L-Histidinol + NAD+ <=> L-Histidinal + NADH + H+ (R03012, EC 1.1.1.23). Catalysed by histidinol dehydrogenase: hisD (LQ777_07780).
10) L-Histidinal <=> L-Histidine. L-Histidinal + H2O + NAD+ <=> L-Histidine + NADH + H+ (R01163, EC 1.1.1.23). Catalysed by histidinol dehydrogenase: hisD.

Glycolysis (Embden-Meyerhof pathway), glucose => pyruvate (module M00001, complete in this genome):
1) alpha-D-Glucose <=> alpha-D-Glucose 6-phosphate. ATP + alpha-D-Glucose <=> ADP + alpha-D-Glucose 6-phosphate (R01786, EC 2.7.1.2). Catalysed by glucokinase: LQ777_17350, LQ777_18660, LQ777_23665, LQ777_25055.
2) alpha-D-Glucose 6-phosphate <=> D-Fructose 6-phosphate. Reaction R13199 (pgi), as in step 9 of module M00004.
3) D-Fructose 6-phosphate <=> D-Fructose 1,6-bisphosphate. ATP + D-Fructose 6-phosphate <=> ADP + D-Fructose 1,6-bisphosphate (R00756, EC 2.7.1.11). Catalysed by 6-phosphofructokinase 1: pfkA (LQ777_06085).
4) D-Fructose 1,6-bisphosphate <=> Glycerone phosphate + D-Glyceraldehyde 3-phosphate (R01068, EC 4.1.2.13). Catalysed by fructose-bisphosphate aldolase, class II: fbaA (LQ777_18415).
5) Glycerone phosphate <=> D-Glyceraldehyde 3-phosphate. D-Glyceraldehyde 3-phosphate <=> Glycerone phosphate (R01015, EC 5.3.1.1). Catalysed by triosephosphate isomerase (TIM): tpiA (LQ777_01745).
6) D-Glyceraldehyde 3-phosphate <=> 3-Phospho-D-glyceroyl phosphate. D-Glyceraldehyde 3-phosphate + Orthophosphate + NAD+ <=> 3-Phospho-D-glyceroyl phosphate + NADH + H+ (R01061, EC 1.2.1.12). Catalysed by glyceraldehyde 3-phosphate dehydrogenase (phosphorylating): gap (LQ777_12605), LQ777_16445.
7) 3-Phospho-D-glyceroyl phosphate <=> 3-Phospho-D-glycerate. ATP + 3-Phospho-D-glycerate <=> ADP + 3-Phospho-D-glyceroyl phosphate (R01512, EC 2.7.2.3). Catalysed by phosphoglycerate kinase: LQ777_06255.
8) 3-Phospho-D-glycerate <=> 2-Phospho-D-glycerate. 2-Phospho-D-glycerate <=> 3-Phospho-D-glycerate (R01518, EC 5.4.2.11, 5.4.2.12). Catalysed by 2,3-bisphosphoglycerate-dependent phosphoglycerate mutase: LQ777_16450; 2,3-bisphosphoglycerate-independent phosphoglycerate mutase: gpmI (LQ777_17310).
9) 2-Phospho-D-glycerate <=> Phosphoenolpyruvate. 2-Phospho-D-glycerate <=> Phosphoenolpyruvate + H2O (R00658, EC 4.2.1.11). Catalysed by enolase 1/2/3: eno (LQ777_17295).
10) Phosphoenolpyruvate <=> Pyruvate. ATP + Pyruvate <=> ADP + Phosphoenolpyruvate (R00200, EC 2.7.1.40). Catalysed by pyruvate kinase: pyk (LQ777_06635).

Cobalamin biosynthesis, cobyrinate a,c-diamide => cobalamin (module M00122, complete in this genome):
1) Cob(II)yrinate a,c diamide <=> Adenosyl cobyrinate a,c diamide. 2 ATP + 2 Cob(II)yrinate a,c diamide + [Reduced NADPH---hemoprotein reductase] <=> 2 Triphosphate + 2 Adenosyl cobyrinate a,c diamide + [Oxidized NADPH---hemoprotein reductase] (R12184, EC 2.5.1.17). Catalysed by cob(I)alamin adenosyltransferase: LQ777_08295.
2) Adenosyl cobyrinate a,c diamide <=> Adenosyl cobyrinate hexaamide. Adenosyl cobyrinate a,c diamide + 4 L-Glutamine + 4 ATP + 4 H2O <=> Adenosyl cobyrinate hexaamide + 4 L-Glutamate + 4 Orthophosphate + 4 ADP (R05225, EC 6.3.5.10). Catalysed by adenosylcobyric acid synthase: LQ777_26520.
3) Adenosyl cobyrinate hexaamide <=> Adenosyl cobinamide. ATP + Adenosyl cobyrinate hexaamide + (R)-1-Aminopropan-2-ol <=> ADP + Orthophosphate + Adenosyl cobinamide (R07302, EC 6.3.1.10). Catalysed by adenosylcobinamide-phosphate synthase: cbiB (LQ777_26500).
